SRR9274648.asm1 (Gibbons-Lab/2021_microbiome_course_data): PEP-dependent transporter
Organism: an organism or community that the file does not name
3 reactions and 2 genes.
The model file names no subsystems; reactions are grouped by the subsystem or pathway that their identifiers have in BiGG, VMH, KEGG or MetaCyc, so a group may be only a fragment of its pathway.

1. FUCpts
   L-fuculose [extracellular space] + Phosphoenolpyruvate [cytosol] -> L-Fuculose 1-phosphate [cytosol] + Pyruvate [cytosol]

2. GLCADpts
   Alpha D-glucose [extracellular space] + Phosphoenolpyruvate [cytosol] -> Alpha-D-glucose 6 phosphate [cytosol] + Pyruvate [cytosol]
   Genes: k141_14_209

3. D-sorbitol transport via PEP:Pyr PTS
   Phosphoenolpyruvate [cytosol] + D-Sorbitol [extracellular space] -> Pyruvate [cytosol] + D-Sorbitol 6-phosphate [cytosol]
   Genes: k141_11_16

Genes: k141_14_209, k141_11_16